Path2Models BMID000000142727: Lysine biosynthesis
Organism: Streptococcus thermophilus JIM 8232
14 reactions and 12 genes.
The model assigns no subsystems; reactions are grouped by the KEGG pathway of their KEGG reaction, so a group may be only a fragment of its pathway. Arrows are two-way because the pipeline did not curate directions.

1. ATP:L-aspartate 4-phosphotransferase, EC 2.7.2.4
   ATP + L-aspartate(1-) ⇌ 4-phosphonato-L-aspartic acid(2-) + ADP  (intracellular)
   Genes: STH8232_0487

2. L-Aspartate-4-semialdehyde:NADP+ oxidoreductase (phosphorylating), EC 1.2.1.11
   H(+) + 4-phosphonato-L-aspartic acid(2-) + NADPH ⇌ L-aspartate 4-semialdehyde + NADP(+) + phosphate  (intracellular)
   Genes: STH8232_1523

3. L-Homoserine:NAD+ oxidoreductase, EC 1.1.1.3
   H(+) + NADH(2-) + L-aspartate 4-semialdehyde ⇌ L-homoserine zwitterion + NAD(+)  (intracellular)
   Genes: STH8232_0580

4. L-homoserine:NADP+ oxidoreductase, EC 1.1.1.3
   H(+) + L-aspartate 4-semialdehyde + NADPH ⇌ L-homoserine zwitterion + NADP(+)  (intracellular)
   Genes: STH8232_0580

5. 2,3,4,5-Tetrahydrodipicolinate:NADP+ oxidoreductase, EC 1.3.1.26
   H(+) + NADPH + (S)-2,3-dihydrodipicolinate ⇌ (S)-2,3,4,5-tetrahydrodipicolinate(2-) + NADP(+)  (intracellular)
   Genes: STH8232_0526

6. 2,3,4,5-Tetrahydrodipicolinate:NAD+ oxidoreductase, EC 1.3.1.26
   H(+) + NADH(2-) + (S)-2,3-dihydrodipicolinate ⇌ (S)-2,3,4,5-tetrahydrodipicolinate(2-) + NAD(+)  (intracellular)
   Genes: STH8232_0526

7. Succinyl-CoA:2,3,4,5-tetrahydropyridine-2,6-dicarboxylate N-succinyltransferase, EC 2.3.1.117
   H2O + (S)-2,3,4,5-tetrahydrodipicolinate(2-) + succinyl-CoA(5-) ⇌ CoA + L-2-succinylamino-6-oxoheptanedioate(3-)  (intracellular)
   Genes: STH8232_2120

8. L-aspartate-4-semialdehyde hydro-lyase [adding pyruvate and cyclizing; (2S,4S)-4-hydroxy-2,3,4,5-tetrahydrodipicolinate-forming], EC 4.3.3.-, 4.3.3.7
   pyruvate + L-aspartate 4-semialdehyde ⇌ H(+) + H2O + (4S)-4-hydroxy-2,3,4,5-tetrahydro-(2S)-dipicolinate  (intracellular)
   Genes: STH8232_1522

9. UDP-N-acetylmuramoyl-L-alanyl-D-glutamyl-meso-2,6-diaminoheptanedioate:D-alanyl-D-alanine ligase(ADP-forming), EC 6.3.2.10, 6.3.2.15
   H(+) + UDP-N-acetylmuramoyl-L-alanyl-D-glutamyl-6-carboxy-L-lysyl-D-alanyl-D-alanine + ADP + phosphate ⇌ UDP-N-acetylmuramoyl-L-alanyl-D-gamma-glutamyl-meso-2,6-diaminoheptanedioate(4-) + ATP + D-alanyl-D-alanine  (intracellular)
   Genes: STH8232_1815

10. UDP-N-acetylmuramoyl-L-alanyl-D-glutamate:(L)-meso-2,6-diaminoheptanedioate gamma-ligase (ADP-forming), EC 6.3.2.13
   H(+) + UDP-N-acetylmuramoyl-L-alanyl-D-gamma-glutamyl-meso-2,6-diaminoheptanedioate(4-) + ADP + phosphate ⇌ ATP + meso-2,6-diaminopimelic acid dizwitterion + UDP-N-acetylmuramoyl-L-alanyl-D-glutamate(4-)  (intracellular)
   Genes: STH8232_1479

11. meso-2,6-diaminoheptanedioate carboxy-lyase (L-lysine-forming), EC 4.1.1.20
   H(+) + meso-2,6-diaminopimelic acid dizwitterion ⇌ CO(2) + L-lysinium(1+)  (intracellular)
   Genes: STH8232_0346

12. R04467, EC 2.6.1.-
   (S)-2-acetamido-6-oxopimelate(2-) + L-glutamate ⇌ N-acetyl-LL-2,6-diaminopimelate(1-) + 2-oxoglutarate  (intracellular)
   Genes: STH8232_0044

13. N6-Acetyl-LL-2,6-diaminoheptanedioate amidohydrolase, EC 3.5.1.47
   acetate + (2S,6S)-2,6-diaminopimelic acid dizwitterion ⇌ N-acetyl-LL-2,6-diaminopimelate(1-) + H2O  (intracellular)
   Genes: STH8232_2119

14. 2-Hydroxybutane-1,2,4-tricarboxylate hydro-lyase, EC 4.2.1.114, 4.2.1.36, 4.2.1.79
   H2O + but-1-ene-1,2,4-tricarboxylate ⇌ (2R)-homocitrate  (intracellular)
   Genes: STH8232_1493